Galactose metabolism in Buchnera aphidicola (Cinara tujafilina)
Subsystem of Path2Models BMID000000140696, a genome-scale metabolic model of Buchnera aphidicola (Cinara tujafilina). It holds 4 reactions and 1 gene.
The model assigns no subsystems; reactions are grouped by the KEGG pathway of their KEGG reaction, so a group may be only a fragment of its pathway. Arrows are two-way because the pipeline did not curate directions.

1. ATP:D-tagatose-6-phosphate 1-phosphotransferase (MNXR4173_i), EC 2.7.1.11, 2.7.1.144, 2.7.1.145, 2.7.1.56
   H(+) + D-tagatose 1,6-bisphosphate + ADP ⇌ ATP + D-tagatofuranose 6-phosphate(2-)  (intracellular)
   Genes: BCTU_197

2. CTP:D-Tagatose 6-phosphate 1-phosphotransferase (MNXR59463_i), EC 2.7.1.11
   2 H(+) + D-tagatose 1,6-bisphosphate + CDP ⇌ CTP(3-) + D-tagatofuranose 6-phosphate(2-)  (intracellular)
   Genes: BCTU_197

3. UTP:D-Tagatose 6-phosphate 1-phosphotransferase (MNXR59464_i), EC 2.7.1.11
   2 H(+) + D-tagatose 1,6-bisphosphate + UDP ⇌ UTP (3-) + D-tagatofuranose 6-phosphate(2-)  (intracellular)
   Genes: BCTU_197

4. ITP:D-Tagatose 6-phosphate 1-phosphotransferase (MNXR59465_i), EC 2.7.1.11
   2 H(+) + D-tagatose 1,6-bisphosphate + IDP ⇌ ITP(3-) + D-tagatofuranose 6-phosphate(2-)  (intracellular)
   Genes: BCTU_197